Folate metabolism in Bifidobacterium dentium ATCC 27678
Subsystem of AGORA2 Bifidobacterium dentium ATCC 27678, a genome-scale metabolic model of Bifidobacterium dentium ATCC 27678, version 2.01. It holds 25 reactions and 18 genes.

1. 4-aminobenzoate synthase (ADCL), EC 4.1.3.38
   4-amino-4-deoxychorismate → 4-Aminobenzoate + H+ + Pyruvate  (cytosol)
   Genes: 473819.7.623.peg
   MetaNetX MNXR467

2. dihydropteroate synthase (DHPS), EC 2.5.1.15
   2-Amino-4-hydroxy-6-hydroxymethyl-7,8-dihydropteridine + 4-Aminobenzoate → Dihydropteroate + H2O  (cytosol)
   Genes: 6666666.58910.peg.191
   MetaNetX MNXR1587

3. dihydrofolate synthase (DHFS), EC 6.3.2.12
   ATP + Dihydropteroate + L-glutamate → ADP + 7,8-Dihydrofolate + H+ + phosphate  (cytosol)
   Genes: 473819.7.1421_11_19.peg
   MetaNetX MNXR32670

4. dihydrofolate reductase (DHFOR2), EC 1.5.1.3
   7,8-Dihydrofolate + NADP+ ⇌ Folate + NADPH  (cytosol)
   Genes: 6666666.58910.peg.213
   MetaNetX MNXR2269

5. Dihydrofolate Reductase (DHFR), EC 1.5.1.3
   7,8-Dihydrofolate + H+ + NADPH ⇌ NADP+ + 5,6,7,8-Tetrahydrofolate  (cytosol)
   Genes: 473819.7.208_12.peg
   Rhea 15012; KEGG R00939; MetaNetX MNXR97401

6. Folylpolyglutamate Synthetase (FPGS), EC 6.3.2.17
   ATP + 4 L-glutamate + 5,6,7,8-Tetrahydrofolate → pentaglutamyl folate (THF) + ADP + 3 H2O + H+ + phosphate  (cytosol)
   Genes: 6666666.58910.peg.1421

7. TetrahydrofolateL-glutamate gamma-ligase (ADP-forming) (FPGS_tm), EC 6.3.2.17
   ATP + L-glutamate + 5,6,7,8-Tetrahydrofolate → ADP + H+ + phosphate + Tetrahydrofolyl-[Glu](2)  (cytosol)
   Genes: 473819.7.1421_11_19.peg
   MetaNetX MNXR82872

8. Formate-Tetrahydrofolate Ligase (FTHFL), EC 6.3.2.17
   ATP + Formate + 5,6,7,8-Tetrahydrofolate → 10-Formyltetrahydrofolate + ADP + phosphate  (cytosol)
   Genes: 6666666.58910.peg.475
   MetaNetX MNXR2319

9. Folylpolyglutamate Synthetase (10Fthf) (FPGS7), EC 6.3.2.17
   10-Formyltetrahydrofolate + ATP + 4 L-glutamate → 10-formyltetrahydrofolate-[Glu](5) + ADP + 3 H2O + H+ + phosphate  (cytosol)
   Genes: 6666666.58910.peg.1448 and 6666666.58910.peg.1448
   MetaNetX MNXR81305

10. Methenyltetrahydrofolate Cyclohydrolase (MTHFC), EC 3.5.4.9
   H2O + 5,10-Methenyltetrahydrofolate ⇌ 10-Formyltetrahydrofolate + H+  (cytosol)
   Genes: (6666666.58910.peg.2057 and 6666666.58910.peg.2057) or 6666666.58910.peg.475
   Rhea 23703; KEGG R01655; MetaNetX MNXR101748

11. dihydropteroate synthase (DHPS2), EC 2.5.1.15
   4-Aminobenzoate + 6-hydroxymethyl-dihydropterin pyrophosphate → Dihydropteroate + Diphosphate  (cytosol)
   Genes: 6666666.58910.peg.186

12. dihydropteroate synthase (FOLD3), EC 2.5.1.15
   2-Amino-4-hydroxy-6-hydroxymethyl-7,8-dihydropteridine diphosphate + 4-Aminobenzoate → Dihydropteroate + Diphosphate  (cytosol)
   Genes: 473819.7.186.peg
   MetaNetX MNXR69004

13. alkaline phosphatase (Dihydroneopterin) (AKP1), EC 3.1.3.1
   7,8-dihydroneopterin 3-triphosphate(4-) + 3 H2O → Dihydroneopterin + 2 H+ + 3 phosphate  (cytosol)
   Genes: 6666666.58910.peg.784
   MetaNetX MNXR603

14. dihydroneopterin aldolase (DHNPA), EC 4.1.2.25
   Dihydroneopterin → 2-Amino-4-hydroxy-6-hydroxymethyl-7,8-dihydropteridine + glycolaldehyde  (cytosol)
   Genes: 473819.7.185_7.peg
   MetaNetX MNXR1567

15. 2-amino-4-hydroxy-6-hydroxymethyldihydropteridine diphosphokinase (HPPK), EC 2.7.6.3
   2-Amino-4-hydroxy-6-hydroxymethyl-7,8-dihydropteridine + ATP → 2-Amino-4-hydroxy-6-hydroxymethyl-7,8-dihydropteridine diphosphate + AMP + H+  (cytosol)
   Genes: 473819.7.185_7.peg
   MetaNetX MNXR55638

16. dihydroneopterin aldolase (DHNPA2), EC 4.1.2.25
   Dihydroneopterin → 6-hydroxymethyl dihydropterin + glycolaldehyde  (cytosol)
   Genes: 6666666.58910.peg.185

17. 6-hydroxymethyl-dihydropterin pyrophosphokinase (HPPK2), EC 2.7.6.3
   6-hydroxymethyl dihydropterin + ATP → 6-hydroxymethyl-dihydropterin pyrophosphate + AMP + H+  (cytosol)
   Genes: 6666666.58910.peg.185

18. Meso-diaminopimelate D-dehydrogenase (DAPMDH), EC 1.4.1.16
   meso-2,6-Diaminoheptanedioate + H2O + NADP+ ⇌ H+ + L-2-Amino-6-oxopimelate + NADPH + Ammonium  (cytosol)
   Genes: 473819.7.1039.peg
   MetaNetX MNXR93769

19. 5-Formethyltetrahydrofolate Cyclo-Ligase (FTHFCL), EC 6.3.3.2
   5-formyltetrahydrofolate(2-) + ATP → ADP + 5,10-Methenyltetrahydrofolate + phosphate  (cytosol)
   Genes: 6666666.58910.peg.335
   Rhea 10491; KEGG R02301; MetaNetX MNXR99668

20. Methylenetetrahydrofolate Dehydrogenase (NADP) (MTHFD), EC 1.5.1.5
   5,10-Methylenetetrahydrofolate + NADP+ ⇌ 5,10-Methenyltetrahydrofolate + NADPH  (cytosol)
   Genes: 6666666.58910.peg.2057 and 6666666.58910.peg.2057
   Rhea 22815; KEGG R01220; MetaNetX MNXR101749

21. methylenetetrahydrofolate reductase NADPH2 (METFR), EC 1.5.1.20
   5-Methyltetrahydrofolate + NADP+ ⇌ 2 H+ + 5,10-Methylenetetrahydrofolate + NADPH  (cytosol)
   Genes: 6666666.58910.peg.1873
   MetaNetX MNXR3645

22. GTP 7, 8-8, 9-Dihydrolase (r0120), EC 3.5.4.16
   GTP + H2O → Formamidopyrimidine nucleoside triphosphate  (cytosol)
   Genes: 6666666.58910.peg.192
   MetaNetX MNXR2834

23. Formamidopyrimidine Nucleoside Triphosphate 7, 8-8, 9-Dihydrolase (r0775), EC 3.5.4.16
   Formamidopyrimidine nucleoside triphosphate + H2O → 2,5-Diaminopyrimidine nucleoside triphosphate + Formate + H+  (cytosol)
   Genes: 6666666.58910.peg.192
   MetaNetX MNXR85297

24. GTP 7, 8-8, 9-Dihydrolase (r0777), EC 3.5.4.16
   2,5-Diaminopyrimidine nucleoside triphosphate → 2,5-Diamino-6-(5-triphosphoryl-3,4-trihydroxy-2-oxopentyl)- amino-4-oxopyrimidine  (cytosol)
   Genes: 6666666.58910.peg.192
   MetaNetX MNXR74388

25. 2-Amino-4-Hydroxy-6- (Erythro-1, 2, 3-Trihydroxypropyl) Dihydropteridine Triphosphate 7, 8-8, 9-Dihydrolase (r0708), EC 3.5.4.16
   7,8-dihydroneopterin 3-triphosphate(4-) + H2O → 2,5-Diamino-6-(5-triphosphoryl-3,4-trihydroxy-2-oxopentyl)- amino-4-oxopyrimidine  (cytosol)
   Genes: 6666666.58910.peg.192
   MetaNetX MNXR74304

Genes: 473819.7.623.peg, 6666666.58910.peg.784, 473819.7.1039.peg, 6666666.58910.peg.213, 473819.7.208_12.peg, 473819.7.1421_11_19.peg, 473819.7.185_7.peg, 6666666.58910.peg.185, 6666666.58910.peg.191, 6666666.58910.peg.186, 473819.7.186.peg, 6666666.58910.peg.1421, 6666666.58910.peg.1448, 6666666.58910.peg.335, 6666666.58910.peg.475, 6666666.58910.peg.1873, 6666666.58910.peg.2057, 6666666.58910.peg.192